Reactions with no subsystem in Elusimicrobium minutum Pei191 (part 2 of 2)
Subsystem of KBase model GCF_000020145.1, a genome-scale metabolic model of Elusimicrobium minutum Pei191. It holds 196 reactions and 140 genes.

- CTP + 1,2-diisotetradecanoyl-sn-glycerol 3-phosphate ⇌ PPi + H+ + CDP-1,2-diisotetradecanoylglycerol in the cytosol. isotetradecanoyl-phosphatidate cytidylyltransferase (EC 2.7.7.41), encoded by EMIN_RS08215.
- L-Serine + CDP-1,2-diisotetradecanoylglycerol → CMP + 2 H+ + Diisotetradecanoylphosphatidylserine in the cytosol. isotetradecanoyl-CDPdiacylglycerol-serine O-phosphatidyltransferase (EC 2.7.8.8), encoded by EMIN_RS00600.
- 2 H+ + Diisotetradecanoylphosphatidylserine ⇌ CO2 + Diisotetradecanoylphosphatidylethanolamine in the cytosol. isotetradecanoyl-phosphatidylserine decarboxylase (EC 4.1.1.65), encoded by EMIN_RS00595.
- Glycerol-3-phosphate + CDP-1,2-diisotetradecanoylglycerol ⇌ CMP + Diisotetradecanoylphosphatidylglycerophosphate in the cytosol. isotetradecanoyl-CDPdiacylglycerol:sn-glycerol-3-phosphate 3-phosphatidyltransferase (EC 2.7.8.5), encoded by EMIN_RS02285.
- H2O + Diisotetradecanoylphosphatidylglycerophosphate → Phosphate + H+ + Diisotetradecanoylphosphatidylglycerol in the cytosol. isotetradecanoyl-Phosphatidylglycerophosphate phosphohydrolase (EC 3.1.3.27), encoded by EMIN_RS02290.
- Glycerol-3-phosphate + fa1coa → CoA + 1-isotetradecanoyl-sn-glycerol 3-phosphate in the cytosol. isotetradecanoyl-glycerol-3-phosphate O-acyltransferase (EC 2.3.1.15), encoded by EMIN_RS05660 and EMIN_RS03395.
- 24 UDP-glucose + Isotetradecanoyllipoteichoic acid (n=24), linked, unsubstituted ⇌ 24 UDP + Isotetradecanoyllipoteichoic acid (n=24), linked, glucose substituted in the cytosol. isotetradecanoyl-lipoteichoic acid synthesis (n=24), linked, glucose substituted (EC 2.4.1.52), encoded by EMIN_RS00090.
- H2O + Glycerone-phosphate → Phosphate + Glycerone in the cytosol. Glycerone phosphate phosphohydrolase (alkaline optimum) (EC 3.1.3.1, 3.1.3.2), encoded by EMIN_RS05455 and EMIN_RS06210. KEGG R01010.
- H+ + Glycerol-3-phosphate + Palmitoyl-CoA → CoA + 1-hexadecanoyl-sn-glycerol 3-phosphate in the cytosol. glycerol-3-phosphate: acyl-coa acyltransferase (16:0) (EC 2.3.1.15), encoded by EMIN_RS05660 and EMIN_RS03395.
- Palmitoyl-CoA + 1-hexadecanoyl-sn-glycerol 3-phosphate → CoA + 1,2-dihexadecanoyl-sn-glycerol 3-phosphate in the cytosol. palmitoyl-1-acylglycerol-3-phosphate O-acyltransferase (EC 2.3.1.51), encoded by EMIN_RS02825.
- ATP + CoA + fa11 → PPi + AMP + fa11coa in the cytosol. FACOAL170(ISO) (EC 6.2.1.3), encoded by EMIN_RS05175 and EMIN_RS06295.
- Glycerol-3-phosphate + fa11coa → CoA + 1-isoheptadecanoyl-sn-glycerol 3-phosphate in the cytosol. isoheptadecanoyl-glycerol-3-phosphate O-acyltransferase (EC 2.3.1.15), encoded by EMIN_RS05660 and EMIN_RS03395.
- fa11coa + 1-isoheptadecanoyl-sn-glycerol 3-phosphate → CoA + H+ + 1,2-diisoheptadecanoyl-sn-glycerol 3-phosphate in the cytosol. isoheptadecanoyl-1-acylglycerol-3-phosphate O-acyltransferase (EC 2.3.1.51), encoded by EMIN_RS02825.
- CTP + 1,2-diisoheptadecanoyl-sn-glycerol 3-phosphate ⇌ PPi + H+ + CDP-1,2-diisoheptadecanoylglycerol in the cytosol. isoheptadecanoyl-phosphatidate cytidylyltransferase (EC 2.7.7.41), encoded by EMIN_RS08215.
- L-Serine + CDP-1,2-diisoheptadecanoylglycerol → CMP + 2 H+ + Diisoheptadecanoylphosphatidylserine in the cytosol. isoheptadecanoyl-CDPdiacylglycerol-serine O-phosphatidyltransferase (EC 2.7.8.8), encoded by EMIN_RS00600.
- 2 H+ + Diisoheptadecanoylphosphatidylserine ⇌ CO2 + Diisoheptadecanoylphosphatidylethanolamine in the cytosol. isoheptadecanoyl-phosphatidylserine decarboxylase (EC 4.1.1.65), encoded by EMIN_RS00595.
- Glycerol-3-phosphate + CDP-1,2-diisoheptadecanoylglycerol ⇌ CMP + Diisoheptadecanoylphosphatidylglycerophosphate in the cytosol. isoheptadecanoyl-CDPdiacylglycerol:sn-glycerol-3-phosphate 3-phosphatidyltransferase (EC 2.7.8.5), encoded by EMIN_RS02285.
- H2O + Diisoheptadecanoylphosphatidylglycerophosphate → Phosphate + H+ + Diisoheptadecanoylphosphatidylglycerol in the cytosol. isoheptadecanoyl-Phosphatidylglycerophosphate phosphohydrolase (EC 3.1.3.27), encoded by EMIN_RS02290.
- 24 UDP-glucose + Isohexadecanoyllipoteichoic acid (n=24), linked, unsubstituted ⇌ 24 UDP + Isohexadecanoyllipoteichoic acid (n=24), linked, glucose substituted in the cytosol. isohexadecanoyl-lipoteichoic acid synthesis (n=24), linked, glucose substituted (EC 2.4.1.52), encoded by EMIN_RS00090.
- 24 UDP-glucose + Isoheptadecanoyllipoteichoic acid (n=24), linked, unsubstituted ⇌ 24 UDP + Isoheptadecanoyllipoteichoic acid (n=24), linked, glucose substituted in the cytosol. isoheptadecanoyl-lipoteichoic acid synthesis (n=24), linked, glucose substituted (EC 2.4.1.52), encoded by EMIN_RS00090.
- 24 UDP-N-acetylglucosamine + Stearoyllipoteichoic acid (n=24), linked, unsubstituted ⇌ 24 UDP + Stearoyllipoteichoic acid (n=24), linked, N-acetyl-D-glucosamine in the cytosol. stearoyl-lipoteichoic acid synthesis (n=24), linked, N-acetylglucosamine substituted (EC 2.7.8.-), encoded by EMIN_RS04580.
- ATP + CoA + fa3 → PPi + AMP + fa3coa in the cytosol. FACOAL150(ISO) (EC 6.2.1.3), encoded by EMIN_RS05175 and EMIN_RS06295.
- Glycerol-3-phosphate + fa3coa → CoA + 1-isopentadecanoyl-sn-glycerol 3-phosphate in the cytosol. isopentadecanoyl-glycerol-3-phosphate O-acyltransferase (EC 2.3.1.15), encoded by EMIN_RS05660 and EMIN_RS03395.
- fa3coa + 1-isopentadecanoyl-sn-glycerol 3-phosphate → CoA + H+ + 1,2-diisopentadecanoyl-sn-glycerol 3-phosphate in the cytosol. isopentadecanoyl-1-acylglycerol-3-phosphate O-acyltransferase (EC 2.3.1.51), encoded by EMIN_RS02825.
- CTP + 1,2-diisopentadecanoyl-sn-glycerol 3-phosphate ⇌ PPi + H+ + CDP-1,2-diisopentadecanoylglycerol in the cytosol. isopentadecanoyl-phosphatidate cytidylyltransferase (EC 2.7.7.41), encoded by EMIN_RS08215.
- Glycerol-3-phosphate + CDP-1,2-diisopentadecanoylglycerol ⇌ CMP + Diisopentadecanoylphosphatidylglycerophosphate in the cytosol. isopentadecanoyl-CDPdiacylglycerol:sn-glycerol-3-phosphate 3-phosphatidyltransferase (EC 2.7.8.5), encoded by EMIN_RS02285.
- H2O + Diisopentadecanoylphosphatidylglycerophosphate → Phosphate + H+ + Diisopentadecanoylphosphatidylglycerol in the cytosol. isopentadecanoyl-Phosphatidylglycerophosphate phosphohydrolase (EC 3.1.3.27), encoded by EMIN_RS02290.
- L-Serine + CDP-1,2-diisopentadecanoylglycerol → CMP + 2 H+ + Diisopentadecanoylphosphatidylserine in the cytosol. isopentadecanoyl-CDPdiacylglycerol-serine O-phosphatidyltransferase (EC 2.7.8.8), encoded by EMIN_RS00600.
- 2 H+ + Diisopentadecanoylphosphatidylserine ⇌ CO2 + Diisopentadecanoylphosphatidylethanolamine in the cytosol. isopentadecanoyl-phosphatidylserine decarboxylase (EC 4.1.1.65), encoded by EMIN_RS00595.
- NAD + Dihydrolipoamide ⇌ NADH + H+ + Lipoamide in the cytosol. Dihydrolipoamide:NAD+ oxidoreductase (EC 1.8.1.4), encoded by EMIN_RS06940. KEGG R01698.
- 24 UDP-N-acetylglucosamine + Isohexadecanoyllipoteichoic acid (n=24), linked, unsubstituted ⇌ 24 UDP + Isohexadecanoyllipoteichoic acid (n=24), linked, N-acetyl-D-glucosamine in the cytosol. isohexadecanoyl-lipoteichoic acid synthesis (n=24), linked, N-acetylglucosamine substituted (EC 2.7.8.-), encoded by EMIN_RS04580.
- NADPH + H+ + 6-methyl-3-oxo-heptanoyl-ACP ⇌ NADP + 6-methyl-3-hydroxy-heptanoyl-ACP in the cytosol. 6-methyl-3-oxo-heptanoyl-ACP:NADP+ oxidoreductase (EC 1.1.1.0), encoded by EMIN_RS01575 and EMIN_RS03400.
- Phosphate + Glycogen ⇌ Glucose-1-phosphate + glycogen(n-1) in the cytosol. 1,4-alpha-glucan-branching enzyme, encoded by EMIN_RS01380.
- H2O + 5-Hydroxyisourate → CO2 + H+ + Allantoin in the cytosol. rxn04133, no gene assigned. KEGG R06064.
- 24 UDP-glucose + Stearoyllipoteichoic acid (n=24), linked, unsubstituted ⇌ 24 UDP + Stearoyllipoteichoic acid (n=24), linked, glucose substituted in the cytosol. stearoyl-lipoteichoic acid synthesis (n=24), linked, glucose substituted (EC 2.4.1.52), encoded by EMIN_RS00090.
- 24 UDP-N-acetylglucosamine + Myristoyllipoteichoic acid (n=24), linked, unsubstituted ⇌ 24 UDP + Myristoyllipoteichoic acid (n=24), linked, N-acetyl-D-glucosamine in the cytosol. myristoyl-lipoteichoic acid synthesis (n=24), linked, N-acetylglucosamine substituted (EC 2.7.8.-), encoded by EMIN_RS04580.
- H2O + Cystathionine → NH3 + Pyruvate + Homocysteine in the cytosol. Cystathionine L-homocysteine-lyase (deaminating) (EC 4.4.1.8), encoded by EMIN_RS04710. KEGG R01285.
- O2 + 2 Isobutyryl-CoA → 2 H2O + 2 Methacrylyl-CoA in the cytosol. 2-Methylpropanoyl-CoA:oxygen 2,3-oxidoreductase (EC 1.3.99.2), encoded by EMIN_RS07575.
- NADPH + H+ + 12-methyl-3-oxo-tridecanoyl-ACP ⇌ NADP + 12-methyl-3-hydroxy-tridecanoyl-ACP in the cytosol. 12-methyl-3-oxo-tridecanoyl-ACP:NADP+ oxidoreductase (EC 1.1.1.0), encoded by EMIN_RS01575 and EMIN_RS03400.
- 24 UDP-N-acetylglucosamine + Isotetradecanoyllipoteichoic acid (n=24), linked, unsubstituted ⇌ 24 UDP + Isotetradecanoyllipoteichoic acid (n=24), linked, N-acetyl-D-glucosamine in the cytosol. isotetradecanoyl-lipoteichoic acid synthesis (n=24), linked, N-acetylglucosamine substituted (EC 2.7.8.-), encoded by EMIN_RS04580.
- O2 + 2-Octaprenyl-6-methoxyphenol → H2O + 2-Octaprenyl-6-methoxy-1,4-benzoquinone in the cytosol. 2-octaprenyl-6-methoxyphenol hydroxylase, no gene assigned.
- 2-Oxoglutarate + H+ + Isochorismate → CO2 + Pyruvate + SHCHC in the cytosol. menaquinone biosynthesis protein-related (EC 2.5.1.64, 4.1.1.71, 4.1.3.-), no gene assigned.
- Isopentenyldiphosphate + all-trans-Heptaprenyl diphosphate → PPi + H+ + Farnesylfarnesylgeraniol in the cytosol. rxn12008 (EC 2.5.1.-), no gene assigned. KEGG R05611.
- H2O + AIR → 0.5 O2 + Phosphate + H+ + Glycolaldehyde + Toxopyrimidine in the cytosol. 4-amino-5-hydroxymethyl-2-methylpyrimidine synthetase, no gene assigned.
- 2 H2O + NADP + H+ + 2 Citrulline + 2 NO → NADPH + 3 O2 + 2 L-Arginine in the cytosol. L-Arginine,NADPH:oxygen oxidoreductase (nitric-oxide-forming) (EC 1.14.13.39), no gene assigned.
- H2O + Adenosine 3-5-bisphosphate → Phosphate + AMP in the cytosol. Adenosine 3',5'-bisphosphate 3'-phosphohydrolase (EC 3.1.3.7), no gene assigned. KEGG R00188.
- NAD + 4-Hydroxy-benzylalcohol → NADH + H+ + p-Hydroxybenzaldehyde in the cytosol. 4-hydroxy-benzyl-alcohol dehydrogenase, no gene assigned.
- O2 + 2 2-Octaprenylphenol → 2 2-Octaprenyl-6-hydroxyphenol in the cytosol. 2-octaprenylphenol hydroxylase, no gene assigned.
- NADPH + H+ + 13-methyl-3-oxo-tetra-decanoyl-ACP ⇌ NADP + 13-methyl-3-hydroxy-tetra-decanoyl-ACP in the cytosol. 13-methyl-3-oxo-tetra-decanoyl-ACP:NADP+ oxidoreductase (EC 1.1.1.0), encoded by EMIN_RS01575 and EMIN_RS03400.
- 13-methyl-3-hydroxy-tetra-decanoyl-ACP → H2O + 13-methyl-trans-tetra-dec-2-enoyl-ACP in the cytosol. 13-methyl-3-hydroxy-tetra-decanoyl-ACP hydro-lyase (EC 4.2.1.0), no gene assigned.
- NADH + H+ + 13-methyl-trans-tetra-dec-2-enoyl-ACP → NAD + 13-methyl-tetra-decanoyl-ACP in the cytosol. 13-methyl-trans-tetra-dec-2-enoyl-ACP:NAD+ oxidoreductase (A-specific) (EC 1.3.1.0), no gene assigned.
- Malonyl-acyl-carrierprotein- + 13-methyl-tetra-decanoyl-ACP → CO2 + ACP + 15-methyl-3-oxo-hexa-decanoyl-ACP in the cytosol. 13-methyl-tetra-decanoyl-ACP:malonyl-[acyl-carrier-protein] C-acyltransferase (decarboxylating) (EC 2.3.1.0), no gene assigned.
- Isovaleryl-CoA + ACP → CoA + H+ + isovaleryl-ACP in the cytosol. 3-methylbutanoyl-CoA:[acyl-carrier-protein] transferase (EC 2.3.1.0), no gene assigned.
- Malonyl-acyl-carrierprotein- + isovaleryl-ACP → CO2 + ACP + 5-methyl-3-oxo-hexanoyl-ACP in the cytosol. 3-methylbutanoyl-ACP:malonyl-[acyl-carrier-protein] C-acyltransferase (decarboxylating) (EC 2.3.1.0), no gene assigned.
- 2-Methylbutyryl-CoA + ACP → CoA + H+ + 2-methylbutyryl-ACP in the cytosol. 2-methylbutanoyl-CoA:[acyl-carrier-protein] transferase (EC 2.3.1.0), no gene assigned.
- Malonyl-acyl-carrierprotein- + 2-methylbutyryl-ACP → CO2 + ACP + 4-methyl-3-oxo-hexanoyl-ACP in the cytosol. 4-methyl-3-oxo-hexanoyl-ACP:malonyl-[acyl-carrier-protein] C-acyltransferase (decarboxylating) (EC 2.3.1.0), no gene assigned.
- Myristoyl-CoA + ACP → CoA + Myristoyl-ACP in the cytosol. [Acyl-carrier-protein] acetyltransferase, no gene assigned.
- NADPH + H+ + 4-methyl-3-oxo-hexanoyl-ACP ⇌ NADP + 4-methyl-3-hydroxy-hexanoyl-ACP in the cytosol. 4-methyl-3-oxo-hexanoyl-ACP:NADP+ oxidoreductase (EC 1.1.1.0), encoded by EMIN_RS01575 and EMIN_RS03400.
- 4-methyl-3-hydroxy-hexanoyl-ACP → H2O + 4-methyl-trans-hex-2-enoyl-ACP in the cytosol. 4-methyl-3-hydroxy-hexanoyl-ACP hydro-lyase (EC 4.2.1.0), no gene assigned.
- NADH + H+ + 4-methyl-trans-hex-2-enoyl-ACP → NAD + 4-methyl-hexanoyl-ACP in the cytosol. 4-methyl-trans-hex-2-enoyl-ACP:NAD+ oxidoreductase (A-specific) (EC 1.3.1.0), no gene assigned.
- Malonyl-acyl-carrierprotein- + 4-methyl-hexanoyl-ACP → CO2 + ACP + 6-methyl-3-oxo-octanoyl-ACP in the cytosol. 4-methyl-hexanoyl-ACP:malonyl-[acyl-carrier-protein] C-acyltransferase (decarboxylating) (EC 2.3.1.0), no gene assigned.
- NADPH + H+ + 6-methyl-3-oxo-octanoyl-ACP ⇌ NADP + 6-methyl-3-hydroxy-octanoyl-ACP in the cytosol. 6-methyl-3-oxo-octanoyl-ACP:NADP+ oxidoreductase (EC 1.1.1.0), encoded by EMIN_RS01575 and EMIN_RS03400.
- 6-methyl-3-hydroxy-octanoyl-ACP → H2O + 6-methyl-trans-oct-2-enoyl-ACP in the cytosol. 6-methyl-3-hydroxy-octanoyl-ACP hydro-lyase (EC 4.2.1.0), no gene assigned.
- NADH + H+ + 6-methyl-trans-oct-2-enoyl-ACP → NAD + 6-methyl-octanoyl-ACP in the cytosol. 6-methyl-trans-oct-2-enoyl-ACP:NAD+ oxidoreductase (A-specific) (EC 1.3.1.0), no gene assigned.
- Malonyl-acyl-carrierprotein- + 6-methyl-octanoyl-ACP → CO2 + ACP + 8-methyl-3-oxo-decanoyl-ACP in the cytosol. 6-methyl-octanoyl-ACP:malonyl-[acyl-carrier-protein] C-acyltransferase (decarboxylating) (EC 2.3.1.0), no gene assigned.
- NADPH + H+ + 8-methyl-3-oxo-decanoyl-ACP ⇌ NADP + 8-methyl-3-hydroxy-decanoyl-ACP in the cytosol. 8-methyl-3-oxo-decanoyl-ACP:NADP+ oxidoreductase (EC 1.1.1.0), encoded by EMIN_RS01575 and EMIN_RS03400.
- 8-methyl-3-hydroxy-decanoyl-ACP → H2O + 8-methyl-trans-dec-2-enoyl-ACP in the cytosol. 8-methyl-3-hydroxy-decanoyl-ACP hydro-lyase (EC 4.2.1.0), no gene assigned.
- NADH + H+ + 8-methyl-trans-dec-2-enoyl-ACP → NAD + 8-methyl-decanoyl-ACP in the cytosol. 8-methyl-trans-dec-2-enoyl-ACP:NAD+ oxidoreductase (A-specific) (EC 1.3.1.0), no gene assigned.
- Malonyl-acyl-carrierprotein- + 8-methyl-decanoyl-ACP → CO2 + ACP + 10-methyl-3-oxo-dodecanoyl-ACP in the cytosol. 8-methyl-decanoyl-ACP:malonyl-[acyl-carrier-protein] C-acyltransferase (decarboxylating) (EC 2.3.1.0), no gene assigned.
- NADPH + H+ + 10-methyl-3-oxo-dodecanoyl-ACP ⇌ NADP + 10-methyl-3-hydroxy-dodecanoyl-ACP in the cytosol. 10-methyl-3-oxo-dodecanoyl-ACP:NADP+ oxidoreductase (EC 1.1.1.0), encoded by EMIN_RS01575 and EMIN_RS03400.
- 10-methyl-3-hydroxy-dodecanoyl-ACP → H2O + 10-methyl-trans-dodec-2-enoyl-ACP in the cytosol. 10-methyl-3-hydroxy-dodecanoyl-ACP hydro-lyase (EC 4.2.1.0), no gene assigned.
- NADH + H+ + 10-methyl-trans-dodec-2-enoyl-ACP → NAD + 10-methyl-dodecanoyl-ACP in the cytosol. 10-methyl-trans-dodec-2-enoyl-ACP:NAD+ oxidoreductase (A-specific) (EC 1.3.1.0), no gene assigned.
- Malonyl-acyl-carrierprotein- + 10-methyl-dodecanoyl-ACP → CO2 + ACP + 12-methyl-3-oxo-tetra-decanoyl-ACP in the cytosol. 10-methyl-dodecanoyl-ACP:malonyl-[acyl-carrier-protein] C-acyltransferase (decarboxylating) (EC 2.3.1.0), no gene assigned.
- NADPH + H+ + 12-methyl-3-oxo-tetra-decanoyl-ACP ⇌ NADP + 12-methyl-3-hydroxy-tetra-decanoyl-ACP in the cytosol. 12-methyl-3-oxo-tetra-decanoyl-ACP:NADP+ oxidoreductase (EC 1.1.1.0), encoded by EMIN_RS01575 and EMIN_RS03400.
- 12-methyl-3-hydroxy-tetra-decanoyl-ACP → H2O + 12-methyl-trans-tetra-dec-2-enoyl-ACP in the cytosol. 12-methyl-3-hydroxy-tetra-decanoyl-ACP hydro-lyase (EC 4.2.1.0), no gene assigned.
- NADH + H+ + 12-methyl-trans-tetra-dec-2-enoyl-ACP → NAD + 12-methyl-tetra-decanoyl-ACP in the cytosol. 12-methyl-trans-tetra-dec-2-enoyl-ACP:NAD+ oxidoreductase (A-specific) (EC 1.3.1.0), no gene assigned.
- Malonyl-acyl-carrierprotein- + 12-methyl-tetra-decanoyl-ACP → CO2 + ACP + 14-methyl-3-oxo-hexa-decanoyl-ACP in the cytosol. 12-methyl-tetra-decanoyl-ACP:malonyl-[acyl-carrier-protein] C-acyltransferase (decarboxylating) (EC 2.3.1.0), no gene assigned.
- NADPH + H+ + 14-methyl-3-oxo-hexa-decanoyl-ACP ⇌ NADP + 14-methyl-3-hydroxy-hexa-decanoyl-ACP in the cytosol. 14-methyl-3-oxo-hexa-decanoyl-ACP:NADP+ oxidoreductase (EC 1.1.1.0), encoded by EMIN_RS01575 and EMIN_RS03400.
- 14-methyl-3-hydroxy-hexa-decanoyl-ACP → H2O + 14-methyl-trans-hexa-dec-2-enoyl-ACP in the cytosol. 14-methyl-3-hydroxy-hexa-decanoyl-ACP hydro-lyase (EC 4.2.1.0), no gene assigned.
- NADH + H+ + 14-methyl-trans-hexa-dec-2-enoyl-ACP → NAD + 14-methyl-hexa-decanoyl-ACP in the cytosol. 14-methyl-trans-hexa-dec-2-enoyl-ACP:NAD+ oxidoreductase (A-specific) (EC 1.3.1.0), no gene assigned.
- CoA + 2 H+ + 14-methyl-hexa-decanoyl-ACP → fa12coa + ACP in the cytosol. 14-methyl-hexa-decanoyl-ACP:[acyl-carrier-protein] transferase (EC 2.3.1.0), no gene assigned.
- NADPH + H+ + 5-methyl-3-oxo-hexanoyl-ACP ⇌ NADP + 5-methyl-3-hydroxy-hexanoyl-ACP in the cytosol. 5-methyl-3-oxo-hexanoyl-ACP:NADP+ oxidoreductase (EC 1.1.1.0), encoded by EMIN_RS01575 and EMIN_RS03400.
- 5-methyl-3-hydroxy-hexanoyl-ACP → H2O + 5-methyl-trans-hex-2-enoyl-ACP in the cytosol. 5-methyl-3-hydroxy-hexanoyl-ACP hydro-lyase (EC 4.2.1.0), no gene assigned.
- NADH + H+ + 5-methyl-trans-hex-2-enoyl-ACP → NAD + 5-methyl-hexanoyl-ACP in the cytosol. 5-methyl-trans-hex-2-enoyl-ACP:NAD+ oxidoreductase (A-specific) (EC 1.3.1.0), no gene assigned.
- Malonyl-acyl-carrierprotein- + 5-methyl-hexanoyl-ACP → CO2 + ACP + 7-methyl-3-oxo-octanoyl-ACP in the cytosol. 5-methyl-hexanoyl-ACP:malonyl-[acyl-carrier-protein] C-acyltransferase (decarboxylating) (EC 2.3.1.0), no gene assigned.
- NADPH + H+ + 7-methyl-3-oxo-octanoyl-ACP ⇌ NADP + 7-methyl-3-hydroxy-octanoyl-ACP in the cytosol. 7-methyl-3-oxo-octanoyl-ACP:NADP+ oxidoreductase (EC 1.1.1.0), encoded by EMIN_RS01575 and EMIN_RS03400.
- 7-methyl-3-hydroxy-octanoyl-ACP → H2O + 7-methyl-trans-oct-2-enoyl-ACP in the cytosol. 7-methyl-3-hydroxy-octanoyl-ACP hydro-lyase (EC 4.2.1.0), no gene assigned.
- NADH + H+ + 7-methyl-trans-oct-2-enoyl-ACP → NAD + 7-methyl-octanoyl-ACP in the cytosol. 7-methyl-trans-oct-2-enoyl-ACP:NAD+ oxidoreductase (A-specific) (EC 1.3.1.0), no gene assigned.
- Malonyl-acyl-carrierprotein- + 7-methyl-octanoyl-ACP → CO2 + ACP + 9-methyl-3-oxo-decanoyl-ACP in the cytosol. 7-methyl-octanoyl-ACP:malonyl-[acyl-carrier-protein] C-acyltransferase (decarboxylating) (EC 2.3.1.0), no gene assigned.
- NADPH + H+ + 9-methyl-3-oxo-decanoyl-ACP ⇌ NADP + 9-methyl-3-hydroxy-decanoyl-ACP in the cytosol. 9-methyl-3-oxo-decanoyl-ACP:NADP+ oxidoreductase (EC 1.1.1.0), encoded by EMIN_RS01575 and EMIN_RS03400.
- 9-methyl-3-hydroxy-decanoyl-ACP → H2O + 9-methyl-trans-dec-2-enoyl-ACP in the cytosol. 9-methyl-3-hydroxy-decanoyl-ACP hydro-lyase (EC 4.2.1.0), no gene assigned.
- NADH + H+ + 9-methyl-trans-dec-2-enoyl-ACP → NAD + 9-methyl-decanoyl-ACP in the cytosol. 9-methyl-trans-dec-2-enoyl-ACP:NAD+ oxidoreductase (A-specific) (EC 1.3.1.0), no gene assigned.
- Malonyl-acyl-carrierprotein- + 9-methyl-decanoyl-ACP → CO2 + ACP + 11-methyl-3-oxo-dodecanoyl-ACP in the cytosol. 9-methyl-decanoyl-ACP:malonyl-[acyl-carrier-protein] C-acyltransferase (decarboxylating) (EC 2.3.1.0), no gene assigned.
- NADPH + H+ + 11-methyl-3-oxo-dodecanoyl-ACP ⇌ NADP + 11-methyl-3-hydroxy-dodecanoyl-ACP in the cytosol. 11-methyl-3-oxo-dodecanoyl-ACP:NADP+ oxidoreductase (EC 1.1.1.0), encoded by EMIN_RS01575 and EMIN_RS03400.
- 11-methyl-3-hydroxy-dodecanoyl-ACP → H2O + 11-methyl-trans-dodec-2-enoyl-ACP in the cytosol. 11-methyl-3-hydroxy-dodecanoyl-ACP hydro-lyase (EC 4.2.1.0), no gene assigned.
- NADH + H+ + 11-methyl-trans-dodec-2-enoyl-ACP → NAD + 11-methyl-dodecanoyl-ACP in the cytosol. 11-methyl-trans-dodec-2-enoyl-ACP:NAD+ oxidoreductase (A-specific) (EC 1.3.1.0), no gene assigned.
- Malonyl-acyl-carrierprotein- + 11-methyl-dodecanoyl-ACP → CO2 + ACP + 13-methyl-3-oxo-tetra-decanoyl-ACP in the cytosol. 11-methyl-dodecanoyl-ACP:malonyl-[acyl-carrier-protein] C-acyltransferase (decarboxylating) (EC 2.3.1.0), no gene assigned.
- NADPH + H+ + 15-methyl-3-oxo-hexa-decanoyl-ACP ⇌ NADP + 15-methyl-3-hydroxy-hexa-decanoyl-ACP in the cytosol. 15-methyl-3-oxo-hexa-decanoyl-ACP:NADP+ oxidoreductase (EC 1.1.1.0), encoded by EMIN_RS01575 and EMIN_RS03400.
- 15-methyl-3-hydroxy-hexa-decanoyl-ACP → H2O + 15-methyl-trans-hexa-dec-2-enoyl-ACP in the cytosol. 15-methyl-3-hydroxy-hexa-decanoyl-ACP hydro-lyase (EC 4.2.1.0), no gene assigned.
- NADH + H+ + 15-methyl-trans-hexa-dec-2-enoyl-ACP → NAD + 15-methyl-hexa-decanoyl-ACP in the cytosol. 15-methyl-trans-hexa-dec-2-enoyl-ACP:NAD+ oxidoreductase (A-specific) (EC 1.3.1.0), no gene assigned.
- CoA + 2 H+ + 15-methyl-hexa-decanoyl-ACP → fa11coa + ACP in the cytosol. 15-methyl-hexa-decanoyl-ACP:[acyl-carrier-protein] transferase (EC 2.3.1.0), no gene assigned.
- H2O + trdox + Peptide-L-methionine ⇌ trdrd + Peptide-L-methionine (R)-S-oxide in the cytosol. peptide-methionine:thioredoxin-disulfide S-oxidoreductase (EC 1.8.4.12), encoded by EMIN_RS07045. KEGG R07607.
- H2O2 + trdrd → 2 H2O + trdox in the cytosol. hydrogen peroxide reductase (thioredoxin) (EC 1.11.1.-), encoded by EMIN_RS05195 and EMIN_RS02565.
- H+ + 5-Methylthioadenosine + L-Homoserine → H2O + S-Adenosyl-L-methionine in the cytosol. S-Adenosyl-L-methionine hydrolase (EC 3.3.1.2), no gene assigned. KEGG R00175.
- S-Adenosyl-L-methionine + Putrescine → CO2 + 5-Methylthioadenosine + Spermidine in the cytosol. Spermidine synthase, no gene assigned.